Cardiolipin Biosynthesis CL(20:3(11Z,14Z,17Z)/16:1(9Z)/18:1(9Z)/14:0) (SMP0236248, PW237994)

Organism: Homo sapiens
Category: Metabolite Pathway / Metabolic

Summary
Cardiolipin (CL) is an important component of the inner mitochondrial membrane where it constitutes about 20% of the total lipid composition. It is essential for the optimal function of numerous enzymes that are involved in mitochondrial energy metabolism (Wikipedia). Cardiolipin biosynthesis occurs mainly in the mitochondria, but there also exists an alternative synthesis route for CDP-diacylglycerol that takes place in the endoplasmic reticulum. This second route may supplement this pathway. All membrane-localized enzymes are coloured dark green in the image. First, dihydroxyacetone phosphate (or glycerone phosphate) from glycolysis is used by the cytosolic enzyme glycerol-3-phosphate dehydrogenase [NAD(+)] to synthesize sn-glycerol 3-phosphate. Second, the mitochondrial outer membrane enzyme glycerol-3-phosphate acyltransferase esterifies an acyl-group to the sn-1 position of sn-glycerol 3-phosphate to form 1-acyl-sn-glycerol 3-phosphate (lysophosphatidic acid or LPA). Third, the enzyme 1-acyl-sn-glycerol-3-phosphate acyltransferase converts LPA into phosphatidic acid (PA or 1,2-diacyl-sn-glycerol 3-phosphate) by esterifying an acyl-group to the sn-2 position of the glycerol backbone. PA is then transferred to the inner mitochondrial membrane to continue cardiolipin synthesis. Fourth, magnesium-dependent phosphatidate cytidylyltransferase catalyzes the conversion of PA into CDP-diacylglycerol. Fifth, CDP-diacylglycerol--glycerol-3-phosphate 3-phosphatidyltransferase synthesizes phosphatidylglycerophosphate (PGP). Sixth, phosphatidylglycerophosphatase and protein-tyrosine phosphatase dephosphorylates PGP to form phosphatidylglycerol (PG). Last, cardiolipin synthase catalyzes the synthesis of cardiolipin by transferring a phosphatidyl group from a second CDP-diacylglycerol to PG. It requires a divalent metal cation cofactor.

Proteins
Glycerol-3-phosphate dehydrogenase [NAD(+)], cytoplasmic (GPD1, P21695); 1-Acyl-sn-glycerol-3-phosphate acyltransferase epsilon (AGPAT5, Q9NUQ2); Phosphatidate cytidylyltransferase 2 (CDS2, O95674); CDP-diacylglycerol--glycerol-3-phosphate 3-phosphatidyltransferase, mitochondrial (PGS1, Q32NB8); Phosphatidylglycerophosphatase and protein-tyrosine phosphatase 1 (PTPMT1, Q8WUK0); Cardiolipin synthase (CRLS1, Q9UJA2); Glycerol-3-phosphate acyltransferase

Genes in the diagram
GPAM

Metabolites
CDP-DG(18:1(9Z)/14:0); Coenzyme A; Cytidine monophosphate; Cytidine triphosphate; Dihydroxyacetone phosphate; Eicosatrienoyl-CoA; Glycerol 3-phosphate; Hydrogen Ion; NAD; NADH; Palmitoleyl-CoA; PG(16:0/16:0); Phosphate; Pyrophosphate; Water

Reactions among these elements
1. Dihydroxyacetone phosphate + NADH => Glycerol 3-phosphate + NAD; catalysed by Glycerol-3-phosphate dehydrogenase [NAD(+)], cytoplasmic (GPD1)

References
PMID 16678169, PMID 21173190, PMID 22409430, PMID 18238778, PMID 16460752, PMID 24549054, PMID 7772607, PMID 14702039, PMID 17974005